One subsystem of AGORA2 Bacillus cereus ATCC 10987, a genome-scale metabolic model of Bacillus cereus ATCC 10987, version 2.01: 3 reactions and 8 genes.

- Geranyl diphosphate + Water ⇌ (3R)-Linalool + Diphosphate in the cytosol. geranyl-diphosphate diphosphate-lyase [(3R)-linalool-forming], encoded by WP_000684765.1 or BCE_RS08290.
- Water + Nicotinamide adenine dinucleotide + trans-Citral ⇌ Geranic acid + 2 proton + Nicotinamide adenine dinucleotide - reduced in the cytosol. geranial:NAD+ oxidoreductase, encoded by WP_000414848.1 or BCE_RS18360 or WP_001290616.1 or BCE_RS12025.
- 3-Hydroxy-5-methylhex-4-enoyl-CoA + Nicotinamide adenine dinucleotide ⇌ 5-Methyl-3-oxo-4-hexenoyl-CoA + proton + Nicotinamide adenine dinucleotide - reduced in the cytosol. 3-hydroxy-5-methylhex-4-enoyl-CoA:NAD+ oxidoreductase, encoded by BCE_RS24710 or WP_000486353.1.

Subsystem: Geraniol degradation